Escherichia_coli_K12_SEED_model (yw595/SEED): Glycine, serine and threonine metabolism
Organism: Escherichia coli K-12
21 reactions and 24 genes.
The model file names no subsystems; reactions are grouped by the subsystem or pathway that their identifiers have in BiGG, VMH, KEGG or MetaCyc, so a group may be only a fragment of its pathway.

- NADH + H+ + Hydroxypyruvate -> NAD + Glycerate in the cytosol. D-Glycerate:NADP+ 2-oxidoreductase (EC 1.1.1.26), encoded by peg.1018orpeg.3485.
- ATP + Glycerate -> ADP + 3-Phosphoglycerate in the cytosol. ATP:(R)-glycerate 3-phosphotransferase (EC 2.7.1.31), encoded by peg.510orpeg.3069.
- NAD + 3-Phosphoglycerate -> NADH + H+ + 3-Phosphonooxypyruvate in the cytosol. 3-Phospho-D-glycerate:NAD+ 2-oxidoreductase (EC 1.1.1.95), encoded by peg.2864.
- L-Glutamate + 3-Phosphonooxypyruvate -> 2-Oxoglutarate + phosphoserine in the cytosol. 3-Phosphoserine:2-oxoglutarate aminotransferase (EC 2.6.1.52), encoded by peg.892.
- H2O + phosphoserine -> Phosphate + L-Serine + H+ in the cytosol. L-O-Phosphoserine phosphohydrolase (EC 3.1.3.3), encoded by peg.4296.
- L-Serine + Tetrahydrofolate -> H2O + Glycine + 5-10-Methylenetetrahydrofolate in the cytosol. 5,10-Methylenetetrahydrofolate:glycine hydroxymethyltransferase (EC 2.1.2.1), encoded by peg.2521.
- L-Threonine <-> Glycine + Acetaldehyde in the cytosol. L-Threonine acetaldehyde-lyase (EC 4.1.2.5), encoded by peg.856orpeg.2521.
- L-Serine -> NH3 + Pyruvate in the cytosol. L-serine ammonia-lyase (EC 4.3.1.15), encoded by ((peg.1797orpeg.2753)orpeg.3645)or(peg.3057andpeg.3058).
- L-Serine + Indoleglycerol phosphate -> H2O + L-Tryptophan + Glyceraldehyde3-phosphate in the cytosol. L-Serine hydro-lyase (adding indoleglycerol-phosphate) (EC 4.2.1.20), encoded by peg.1247andpeg.1248.
- NADPH + H+ + Hydroxypyruvate -> NADP + Glycerate in the cytosol. D-Glycerate:NADP+ 2-oxidoreductase (EC 1.1.1.79), encoded by peg.1018orpeg.3485.
- D-Serine -> NH3 + Pyruvate in the cytosol. D-serine ammonia-lyase (EC 4.3.1.18), encoded by peg.2339.
- NADP + L-Homoserine <-> NADPH + H+ + L-Aspartate4-semialdehyde in the cytosol. L-Homoserine:NADP+ oxidoreductase (EC 1.1.1.3), encoded by peg.3859orpeg.2.
- NADP + Phosphate + L-Aspartate4-semialdehyde <-> NADPH + 4-Phospho-L-aspartate in the cytosol. L-Aspartate-4-semialdehyde:NADP+ oxidoreductase (phosphorylating) (EC 1.2.1.11), encoded by peg.3367.
- ATP + L-Aspartate + H+ <-> ADP + 4-Phospho-L-aspartate in the cytosol. ATP:L-aspartate 4-phosphotransferase (EC 2.7.2.4), encoded by (peg.2orpeg.3859)orpeg.3933.
- ATP + L-Homoserine -> ADP + O-Phospho-L-homoserine in the cytosol. ATP:L-homoserine O-phosphotransferase (EC 2.7.1.39), encoded by peg.3.
- H2O + O-Phospho-L-homoserine -> Phosphate + H+ + L-Threonine in the cytosol. O-Phospho-L-homoserine phospho-lyase (adding water) (EC 4.2.99.2), encoded by peg.4.
- NAD + L-Threonine -> NADH + H+ + L-2-Amino-acetoacetate in the cytosol. L-Threonine:NAD+ oxidoreductase (EC 1.1.1.103), encoded by peg.3552.
- CoA + L-2-Amino-acetoacetate -> Acetyl-CoA + Glycine in the cytosol. Succinyl-CoA:glycine C-succinyl-transferase(decarboxylating) (EC 2.3.1.37), encoded by peg.3553.
- L-Threonine -> NH3 + 2-Oxobutyrate in the cytosol. L-threonine ammonia-lyase (EC 4.3.1.19), encoded by ((peg.3063orpeg.1797)orpeg.2753)orpeg.3702.
- H2O + NAD + Betaine aldehyde -> NADH + 2 H+ + BET in the cytosol. p-cumic alcohol:NAD+ oxidoreductase (EC 1.2.1.8), encoded by peg.309.
- H2O + NADP + Betaine aldehyde -> NADPH + 2 H+ + BET in the cytosol. p-Cumic alcohol:NADP+ oxidoreductase (EC 1.2.1.8), encoded by peg.309.